One subsystem of AGORA2 Enterococcus faecium HF50215, a genome-scale metabolic model of Enterococcus faecium HF50215, version 2.01: 11 reactions and 13 genes.

reaction | equation | compartment | EC | gene rule | PMID
3-deoxy-D-arabino-heptulosonate 7-phosphate synthetase | D-Erythrose 4-phosphate + Water + Phosphoenolpyruvate -> 2-Dehydro-3-deoxy-D-arabino-heptonate 7-phosphate + hydrogenphosphate | cytosol | 4.1.2.15 | unknown genes and SSG_RS08955 | -
3-dehydroquinate synthase | 2-Dehydro-3-deoxy-D-arabino-heptonate 7-phosphate -> 3-Dehydroquinate + hydrogenphosphate | cytosol | 4.2.3.4 | SSG_RS08960 | -
3-dehydroquinate dehydratase, irreversible | 3-Dehydroquinate -> 3-Dehydroshikimate + Water | cytosol | 4.2.1.10 | SSG_RS08270 | -
shikimate dehydrogenase | 3-Dehydroshikimate + proton + Nicotinamide adenine dinucleotide phosphate - reduced <-> Nicotinamide adenine dinucleotide phosphate + Shikimate | cytosol | 1.1.1.25 | SSG_RS10020 | -
shikimate kinase | ATP + Shikimate -> ADP + proton + Shikimate 5-phosphate | cytosol | 2.7.1.71 | 1157485.3.1986_1.peg | -
3-phosphoshikimate 1-carboxyvinyltransferase | Phosphoenolpyruvate + Shikimate 5-phosphate <-> 5-O-(1-Carboxyvinyl)-3-phosphoshikimate + hydrogenphosphate | cytosol | 2.5.1.19 | 1157485.3.1985_6.peg | -
chorismate synthase | 5-O-(1-Carboxyvinyl)-3-phosphoshikimate -> chorismate + hydrogenphosphate | cytosol | 4.2.3.5 | 1157485.3.1983_9.peg | -
chorismate mutase | chorismate -> Prephenate | cytosol | 5.4.99.5 | 1157485.3.167_10.peg | -
L-arogenate:2-oxoglutarate aminotransferase | L-Arogenate + Oxaloacetate <-> L-aspartate + Prephenate | cytosol | 2.6.1.57 | 1157485.3.1444_21.peg or 1157485.3.1638_21.peg or 1157485.3.1784_21.peg or 1157485.3.732_21.peg | -
prephenate dehydratase | proton + Prephenate -> Carbon dioxide + Water + keto-phenylpyruvate | cytosol | 4.2.1.51 | 1157485.3.1987_13.peg | -
Phenylalanine Transaminase | 2-Oxoglutarate + L-phenylalanine <-> L-glutamate + keto-phenylpyruvate | cytosol | 2.6.1.1, 2.6.1.42, 2.6.1.5, 2.6.1.57, 2.6.1.58, 2.6.1.9 | 1157485.3.1444_21.peg or 1157485.3.1638_21.peg or 1157485.3.1784_21.peg or 1157485.3.732_21.peg | -

Subsystem: Phenylalanine metabolism